Biosynthesis of various siderophores - Clavibacter michiganensis subsp. insidiosus
KEGG pathway cmh00975
Organism: Clavibacter michiganensis subsp. insidiosus (Prokaryotes > Bacteria > Actinomycetota > Clavibacter)
The steps and any description are KEGG's general ones. This genome's genes are matched to them by orthology.
Class: Metabolism > Biosynthesis of other secondary metabolites

[Reactions]
Links L-Aspartate 4-semialdehyde and L-2,4-Diaminobutanoate. L-Glutamate + L-Aspartate 4-semialdehyde <=> 2-Oxoglutarate + L-2,4-Diaminobutanoate (R06977, EC 2.6.1.76). Catalysed by diaminobutyrate-2-oxoglutarate transaminase: VO01_14795.
Cadaverine + FADH2 + Oxygen <=> N-Hydroxycadaverine + FAD + H2O (R13598, EC 1.14.13.-). Catalysed by putrescine/cadaverine/1,3-diaminopropane N-hydroxylase: VO01_09720.

[Other genes on the map]
VO01_09725: pyridoxal-dependent decarboxylase [K28682; EC 4.1.1.18]
